Cardiolipin Biosynthesis CL(8:0/18:0/19:0/20:0) (SMP0696528)

Organism: Rattus norvegicus
Category: Metabolite Pathway / Metabolic
Propagated by homology from SMP0239452

Summary:
Cardiolipin (CL) is an important component of the inner mitochondrial membrane where it constitutes about 20% of the total lipid composition. It is essential for the optimal function of numerous enzymes that are involved in mitochondrial energy metabolism (Wikipedia). Cardiolipin biosynthesis occurs mainly in the mitochondria, but there also exists an alternative synthesis route for CDP-diacylglycerol that takes place in the endoplasmic reticulum. This second route may supplement this pathway. All membrane-localized enzymes are coloured dark green in the image. First, dihydroxyacetone phosphate (or glycerone phosphate) from glycolysis is used by the cytosolic enzyme glycerol-3-phosphate dehydrogenase [NAD(+)] to synthesize sn-glycerol 3-phosphate. Second, the mitochondrial outer membrane enzyme glycerol-3-phosphate acyltransferase esterifies an acyl-group to the sn-1 position of sn-glycerol 3-phosphate to form 1-acyl-sn-glycerol 3-phosphate (lysophosphatidic acid or LPA). Third, the enzyme 1-acyl-sn-glycerol-3-phosphate acyltransferase converts LPA into phosphatidic acid (PA or 1,2-diacyl-sn-glycerol 3-phosphate) by esterifying an acyl-group to the sn-2 position of the glycerol backbone. PA is then transferred to the inner mitochondrial membrane to continue cardiolipin synthesis. Fourth, magnesium-dependent phosphatidate cytidylyltransferase catalyzes the conversion of PA into CDP-diacylglycerol. Fifth, CDP-diacylglycerol--glycerol-3-phosphate 3-phosphatidyltransferase synthesizes phosphatidylglycerophosphate (PGP). Sixth, phosphatidylglycerophosphatase and protein-tyrosine phosphatase dephosphorylates PGP to form phosphatidylglycerol (PG). Last, cardiolipin synthase catalyzes the synthesis of cardiolipin by transferring a phosphatidyl group from a second CDP-diacylglycerol to PG. It requires a divalent metal cation cofactor.

References:
PMID 15057822, PMID 22673903, PMID 15489334, PMID 15632090